AGORA2 Bacteroides thetaiotaomicron dnLKV9: Drug metabolism (part 2 of 2)
Organism: Bacteroides thetaiotaomicron dnLKV9
182 reactions and 2 genes.

reaction | equation | compartment | EC | gene rule | PMID
HEPARL1_epp: Heparin Lyase I, extracellular, periplasmatic | 2 H2O + heparan sulfate proteoglycan -> Glucosamine 2,6-sulfate + 2 H+ + Heparan sulfate degradation product 1 + Heparan sulfate degradation product 2 | periplasm | - | - | -
HKtpp: H+/K+ Gastric/Non-Gastric P-ATPase And ABC ATPase, periplasmatic | ATP [cytosol] + H2O [cytosol] + potassium [periplasm] -> ADP [cytosol] + H+ [periplasm] + potassium [cytosol] + phosphate [cytosol] | several | 3.6.3.10, 3.6.3.12 | - | -
HST_37_DIGLC_GLCAASEe2pp: Hesperetin 3 7-Diglucuronide beta-glucuronidase  extracellular, periplasmatic | H2O + Hesperetin 3,7-Diglucuronide -> D-glucuronate + Hesperetin 3-O-Glucuronide (Aglycone Of Hesperidin) | periplasm | - | - | -
HST_3_GLC_GLCAASEepp: Hesperetin 3-O-Glucuronide (Aglycone Of Hesperidin) beta-glucuronidase  extracellular, periplasmatic | H2O + Hesperetin 3-O-Glucuronide (Aglycone Of Hesperidin) -> D-glucuronate + Hesperetin | periplasm | - | - | -
HST_37_DIGLC_GLCAASEepp: Hesperetin 3 7-Diglucuronide beta-glucuronidase  extracellular, periplasmatic | H2O + Hesperetin 3,7-Diglucuronide -> D-glucuronate + Hesperetin 7-O-Glucuronide (Aglycone Of Hesperidin) | periplasm | - | - | -
HST_7_GLC_GLCAASEepp: Hesperetin 7-O-Glucuronide (Aglycone Of Hesperidin) beta-glucuronidase  extracellular, periplasmatic | H2O + Hesperetin 7-O-Glucuronide (Aglycone Of Hesperidin) -> D-glucuronate + Hesperetin | periplasm | - | - | -
HST_3GLC_7S_GLCAASEepp: Hesperetin 3-O-Glucuronide 7-Sulfate beta-glucuronidase  extracellular, periplasmatic | H2O + Hesperetin 3-O-Glucuronide 7-Sulfate -> D-glucuronate + H+ + Hesperetin 7-O-Sulfate | periplasm | - | - | -
HST_7GLC_3S_GLCAASEepp: Hesperetin 7-O-Glucuronide 3-Sulfate beta-glucuronidase  extracellular, periplasmatic | H2O + Hesperetin 7-O-Glucuronide 3-Sulfate -> D-glucuronate + H+ + Hesperetin 3-O-Sulfate | periplasm | - | - | -
IBUPGLUC_GLCAASEepp: ibuprofen acyl glucuronide beta-glucuronidase  extracellular, periplasmatic | H2O + ibuprofen acyl glucuronide -> D-glucuronate + H+ + ibuprofen-S | periplasm | - | - | -
IMN_GLC_GLCAASEepp: Indomethacin Glucuronide beta-glucuronidase  extracellular, periplasmatic | H2O + Indomethacin Glucuronide -> D-glucuronate + H+ + Indomethacin | periplasm | - | - | -
INV_M1_GLCAASEepp: Indanyl Glucuronide M1 beta-glucuronidase  extracellular, periplasmatic | H2O + Indanyl Glucuronide M1 -> D-glucuronate + H+ + Indinavir | periplasm | - | - | -
ISOSORBIDE_5MN_GLC_GLCAASEepp: Isosorbide 5-Mononitrate 2-Beta-D-Glucuronide beta-glucuronidase  extracellular, periplasmatic | H2O + Isosorbide 5-Mononitrate 2-Beta-D-Glucuronide -> D-glucuronate + Isosorbide 5-Mononitrate | periplasm | - | - | -
KESTOASEepp: Beta-2-1 fructan degradation, extracellular, periplasmatic | 2 H2O + Kestose (2 fru, 1 glc inulin-type fructo-oligosaccharide) -> 2 D-Fructose + D-glucose | periplasm | - | - | -
KESTOPTASEepp: Beta-2-1 fructan degradation, extracellular, periplasmatic | 4 H2O + Kestopentaose (4 fru, 1 glc inulin-type fructo-oligosaccharide) -> 4 D-Fructose + D-glucose | periplasm | - | - | -
KESTOTTRASEepp: Beta-2-1 fructan degradation, extracellular, periplasmatic | 3 H2O + Kestotetraose (3 fru, 1 glc inulin-type fructo-oligosaccharide) -> 3 D-Fructose + D-glucose | periplasm | - | - | -
KPROFEN_GLC_GLCAASEepp: Ketoprofen Glucuronide beta-glucuronidase  extracellular, periplasmatic | H2O + Ketoprofen Glucuronide -> D-glucuronate + H+ + Ketoprofen (2-(3-Benzoylphenyl)Propionic Acid) | periplasm | - | - | -
LSTN1GLUC_GLCAASEepp: Losartan-N1-glucuronide beta-glucuronidase  extracellular, periplasmatic | H2O + Losartan-N1-glucuronide -> D-glucuronate + H+ + Losartan | periplasm | - | - | -
LSTNM4_GLCAASEepp: Losartan-M4 (glucuronide derivative) beta-glucuronidase  extracellular, periplasmatic | H2O + Losartan-M4 (glucuronide derivative) -> D-glucuronate + H+ + Losartan-E3174/ losartan-M6 | periplasm | - | - | -
LSTNM7_GLCAASEepp: Losartan-N2-glucuronide / Losartan-M7 beta-glucuronidase  extracellular, periplasmatic | H2O + Losartan-N2-glucuronide / Losartan-M7 -> D-glucuronate + H+ + Losartan | periplasm | - | - | -
MANNANASEepp: Alpha-mannan degradation, extracellular, periplasmatic | 139 H2O + Alpha-mannan, yeast, has a MW of about 25000 (PMID: 5461381), equals ~ 140 mannose units. ID according to iMM904 -> 140 D-Mannose | periplasm | - | - | -
MDZGLC_GLCAASEepp: Midazolam-glucuronide beta-glucuronidase  extracellular, periplasmatic | H2O + Midazolam-Glucuronide -> D-glucuronate + Midazolam | periplasm | - | - | -
MDZ_GLC_GLCAASEepp: Midazolam Glucuronide beta-glucuronidase  extracellular, periplasmatic | H2O + Midazolam Glucuronide -> D-glucuronate + Midazolam | periplasm | - | - | -
MISO_GLC_GLCAASEepp: Misonidazole Glucuronide beta-glucuronidase  extracellular, periplasmatic | H2O + Misonidazole Glucuronide -> D-glucuronate + Misonidazole | periplasm | - | - | -
MRPHN_3GLC_GLCAASEepp: Morphine 3-Glucuronide beta-glucuronidase  extracellular, periplasmatic | H2O + Morphine 3-Glucuronide -> D-glucuronate + H+ + Morphine | periplasm | - | - | -
MRPHN_6GLC_GLCAASEepp: Morphine 6-Glucuronide beta-glucuronidase  extracellular, periplasmatic | H2O + Morphine 6-Glucuronide -> D-glucuronate + H+ + Morphine | periplasm | - | - | -
MTZ_GLC_GLCAASEepp: Metronidazole Beta-D-Glucuronide beta-glucuronidase  extracellular, periplasmatic | H2O + Metronidazole Beta-D-Glucuronide -> D-glucuronate + Metronidazole | periplasm | - | - | -
NSLDP_M5_GLC_GLCAASEepp: Nisoldipine (M5) Glucuronide beta-glucuronidase  extracellular, periplasmatic | H2O + Nisoldipine (M5) Glucuronide -> D-glucuronate + H+ + Nisoldipine (M5) | periplasm | - | - | -
NVERP_GLC_GLCAASEepp: Norverapamil Glucuronide beta-glucuronidase  extracellular, periplasmatic | H2O + H+ + Norverapamil Glucuronide -> D-glucuronate + Norverapamil | periplasm | - | - | -
N_OH_PHTN_GLC_GLCAASEepp: N-Hydroxylated Phenacetin Glucuronide beta-glucuronidase  extracellular, periplasmatic | N-Hydroxylated Phenacetin Glucuronide + H2O -> N-Hydroxylated Phenacetin + D-glucuronate | periplasm | - | - | -
ODSM_EGLTMN_GLC_GLCAASEepp: O-Desmethylepigalantamine Glucuronide beta-glucuronidase  extracellular, periplasmatic | H2O + O-Desmethylepigalantamine Glucuronide -> D-glucuronate + O-Desmethylepigalantamine | periplasm | - | - | -
ODSM_GLTMN_GLC_GLCAASEepp: O-Desmethylgalantamine Glucuronide beta-glucuronidase  extracellular, periplasmatic | H2O + O-Desmethylgalantamine Glucuronide -> D-glucuronate + O-Desmethylgalantamine | periplasm | - | - | -
OH_ETR_GLC_GLCAASEepp: Etravarine Monohydroxylated Glucuronide (M7) beta-glucuronidase  extracellular, periplasmatic | H2O + Etravarine Monohydroxylated Glucuronide (M7) -> D-glucuronate + H+ + Etravarine Monohydroxylated (M1, M2, M3) | periplasm | - | - | -
OH_PBL_GLC_GLCAASEepp: Phenobarbital O-Glucuronide beta-glucuronidase  extracellular, periplasmatic | H2O + Phenobarbital O-Glucuronide -> D-glucuronate + P-Hydroxyphenobarbital | periplasm | - | - | -
PHPPA_GLC_GLCAASEepp: 3-(3-hydroxyphenyl)propionate glucuronide beta-glucuronidase  extracellular, periplasmatic | H2O + 3-(3-Hydroxyphenyl)Propionate Glucuronide -> D-glucuronate + p-hydroxyphenylpropionic acid | periplasm | - | - | -
PHTN_GLC_GLCAASEepp: Phenacetin Glucuronide beta-glucuronidase  extracellular, periplasmatic | H2O + Phenacetin Glucuronide -> N-Hydroxylated Phenacetin + D-glucuronate | periplasm | - | - | -
PROB_GLC_GLCAASEepp: Probenecid Acyl Beta-D-Glucuronide beta-glucuronidase  extracellular, periplasmatic | H2O + Probenecid Acyl Beta-D-Glucuronide -> D-glucuronate + H+ + Probenecid | periplasm | - | - | -
PRONT_GLC_GLCAASEepp: Prontosil Glucuronide beta-glucuronidase  extracellular, periplasmatic | H2O + Prontosil Glucuronide -> D-glucuronate + Prontosil | periplasm | - | - | -
PROPL_GLC_GLCAASEepp: Propranolol Glucuronide beta-glucuronidase  extracellular, periplasmatic | H2O + Propranolol Glucuronide -> D-glucuronate + Propranolol | periplasm | - | - | -
PRX_MII_GLC_GLCAASEepp: Paroxetine Mii Glucuronide beta-glucuronidase  extracellular, periplasmatic | H2O + Paroxetine Mii Glucuronide -> D-glucuronate + H+ + Paroxetine Mii | periplasm | - | - | -
PRX_MI_GLC_GLCAASEepp: Paroxetine Mi Glucuronide beta-glucuronidase  extracellular, periplasmatic | H2O + Paroxetine Mi Glucuronide -> D-glucuronate + H+ + Paroxetine Mi | periplasm | - | - | -
PTVSTGLUC_GLCAASEepp: pitavastatin-glucuronide beta-glucuronidase  extracellular, periplasmatic | 2 H2O + pitavastatin-glucuronide -> 2 D-glucuronate + 2 H+ + pitavastatin | periplasm | - | - | -
PVSGLUC_GLCAASEepp: pravastatin glucuronide beta-glucuronidase  extracellular, periplasmatic | H2O + pravastatin glucuronide -> D-glucuronate + pravastatin | periplasm | - | - | -
PYNP_BRV: Pyrimidine-Nucleoside Phosphorylase (Brivudine) | 2 Brivudine + O2 + 2 phosphate -> 2 (E)-5-(2-Bromovinyl)Uracil + 2 alpha-D-Ribose 1-phosphate | cytosol | - | 1235785.3.2153_17.peg | -
PYNP_SRV: Pyrimidine-Nucleoside Phosphorylase (Sorivudine) | phosphate + Sorivudine -> (E)-5-(2-Bromovinyl)Uracil + alpha-D-Ribose 1-phosphate | cytosol | - | 1235785.3.2153_17.peg | -
R406_GLC_GLCAASEepp: Lactam N-Glucuronide Of R406 beta-glucuronidase  extracellular, periplasmatic | H2O + Lactam N-Glucuronide Of R406 -> D-glucuronate + H+ + R406 | periplasm | - | - | -
R529_GLC_GLCAASEepp: Glucuronide R529 beta-glucuronidase  extracellular, periplasmatic | H2O + Glucuronide R529 -> D-glucuronate + H+ + R529 | periplasm | - | - | -
REGFNB_GLC_GLCAASEepp: Regorafenib-glucuronide beta-glucuronidase  extracellular, periplasmatic | H2O + regorafenib-N-ß-glucuronide -> D-glucuronate + H+ + Regorafenib | periplasm | - | - | -
REP_GLC_GLCAASEepp: Repaglinide Acyl-Beta-D-Glucuronide beta-glucuronidase  extracellular, periplasmatic | H2O + Repaglinide Acyl-Beta-D-Glucuronide -> D-glucuronate + H+ + Repaglinide | periplasm | - | - | -
RPN_104557_CB_GLC_GLCAASEepp: SKF 104557 Carbamyl Glucuronide beta-glucuronidase  extracellular, periplasmatic | H2O + SKF 104557 Carbamyl Glucuronide -> CO2 + D-glucuronate + H+ + SKF 104557 (N-Despropyl Ropinirole) | periplasm | - | - | -
RPN_96990_GLC_GLCAASEepp: SKF 96990 Glucuronide beta-glucuronidase  extracellular, periplasmatic | H2O + SKF 96990 Glucuronide -> D-glucuronate + SKF 96990 | periplasm | - | - | -
RPN_OH_GLC_GLCAASEepp: SKF 89124 Glucuronide beta-glucuronidase  extracellular, periplasmatic | H2O + SKF 89124 Glucuronide -> D-glucuronate + Hydroxy Ropinirole | periplasm | - | - | -
RSVGLUC_GLCAASEepp: rosuvastatin-glucuronide beta-glucuronidase  extracellular, periplasmatic | 2 H2O + rosuvastatin-glucuronide -> 2 D-glucuronate + 2 H+ + rosuvastatin | periplasm | - | - | -
R_6OH_WARF_GLC_GLCAASEepp: R-6-Hydroxywarfarin Glucuronate beta-glucuronidase  extracellular, periplasmatic | R-6-Hydroxywarfarin Glucuronate + H2O -> R-6-Hydroxywarfarin + D-glucuronate + 2 H+ | periplasm | - | - | -
R_7OH_WARF_GLC_GLCAASEepp: R-7-Hydroxy Warfarin Glucuronate beta-glucuronidase  extracellular, periplasmatic | R-7-Hydroxy Warfarin Glucuronate + H2O -> R-7-Hydroxywarfarin + D-glucuronate + 2 H+ | periplasm | - | - | -
R_8OH_WARF_GLC_GLCAASEepp: R-8-Hydroxywarfarin Glucuronate beta-glucuronidase  extracellular, periplasmatic | R-8-Hydroxywarfarin Glucuronate + H2O -> R-8-Hydroxywarfarin + D-glucuronate + 2 H+ | periplasm | - | - | -
SCH_488128_GLCAASEepp: SCH 488128 beta-glucuronidase  extracellular, periplasmatic | H2O + SCH 488128 -> Ezetimibe + D-glucuronate | periplasm | - | - | -
SCH_57871_GLC_GLCAASEepp: SCH 57871 Glucuronide beta-glucuronidase  extracellular, periplasmatic | H2O + SCH 57871 Glucuronide -> D-glucuronate + SCH 57871 | periplasm | - | - | -
SFND_1689_GLC_GLCAASEepp: Nw 1689 Acyl Glucuronide beta-glucuronidase  extracellular, periplasmatic | H2O + Nw 1689 Acyl Glucuronide -> D-glucuronate + H+ + Nw 1689 (N-Dealkylated Safinamide) | periplasm | - | - | -
SFTZ_GLC_GLCAASEepp: Sulfathiazole Glucuronide beta-glucuronidase  extracellular, periplasmatic | H2O + Sulfathiazole Glucuronide -> D-glucuronate + Sulfathiazole | periplasm | - | - | -
SIMVGLUC_GLCAASEepp: simvastatin-acyl-glucuronide beta-glucuronidase  extracellular, periplasmatic | H2O + simvastatin-acyl-glucuronide -> D-glucuronate + H+ + simvastatin dihydroxy acid form | periplasm | - | - | -
SMAP_GLC_GLCAASEepp: 2-Sulfamoylacetylphenol Glucuronide beta-glucuronidase  extracellular, periplasmatic | H2O + 2-Sulfamoylacetylphenol Glucuronide -> D-glucuronate + H+ + 2-Sulfamoylacetylphenol | periplasm | - | - | -
SN38G_GLCAASEepp: SN38 glucuronide beta-glucuronidase  extracellular, periplasmatic | H2O + SN38 glucuronide -> D-glucuronate + H+ + SN-38 | periplasm | - | - | -
SPZ_GLC_GLCAASEepp: Sulfinpyrazone Glucuronide beta-glucuronidase  extracellular, periplasmatic | H2O + Sulfinpyrazone Glucuronide -> D-glucuronate + Sulfinpyrazone | periplasm | - | - | -
SPZ_SFN_GLC_GLCAASEepp: Sulfinpyrazone Sulfone Glucuronide beta-glucuronidase  extracellular, periplasmatic | H2O + Sulfinpyrazone Sulfone Glucuronide -> D-glucuronate + Sulfinpyrazone Sulfone | periplasm | - | - | -
STG_M3_GLCAASEepp: Sitagliptin M3 (Ether Glucuronide Conjugate Of A Hydroxylated Derivative) beta-glucuronidase  extracellular, periplasmatic | H2O + Sitagliptin M3 (Ether Glucuronide Conjugate Of A Hydroxylated Derivative) -> D-glucuronate + Sitagliptin | periplasm | - | - | -
STG_M4_GLCAASEepp: Sitagliptin M4 (N-Carbomyl Glucuronide Conjugate) beta-glucuronidase  extracellular, periplasmatic | H2O + H+ + Sitagliptin M4 (N-Carbomyl Glucuronide Conjugate) -> CO2 + D-glucuronate + Sitagliptin | periplasm | - | - | -
S_4OH_WARF_GLC_GLCAASEepp: S-4-Hydroxywarfarin Glucuronate beta-glucuronidase  extracellular, periplasmatic | S-4-Hydroxywarfarin Glucuronate + H2O -> S-4-Hydroxywarfarin + D-glucuronate + 2 H+ | periplasm | - | - | -
S_6OH_WARF_GLC_GLCAASEepp: S-6-Hydroxywarfarin Glucuronate beta-glucuronidase  extracellular, periplasmatic | S-6-Hydroxywarfarin Glucuronate + H2O -> S-6-Hydroxywarfarin + D-glucuronate + 2 H+ | periplasm | - | - | -
TAT_GLCAASEepp: N-(2-Methyl-3-Chlorophenyl)-Anthranilic Acid beta-glucuronidase  extracellular, periplasmatic | H2O + N-(2-Methyl-3-Chlorophenyl)-Anthranilic Acid -> D-glucuronate + H+ + Tolfenamic Acid | periplasm | - | - | -
TGZ_GLC_GLCAASEepp: Troglitazone Glucuronide beta-glucuronidase  extracellular, periplasmatic | H2O + Troglitazone Glucuronide -> D-glucuronate + Troglitazone | periplasm | - | - | -
TLF_A_M1_GLCAASEepp: N-(2-Hydroxymethyl-3-Chlorophenyl)-Anthranilic Acid beta-glucuronidase  extracellular, periplasmatic | H2O + N-(2-Hydroxymethyl-3-Chlorophenyl)-Anthranilic Acid -> D-glucuronate + H+ + Tolfenamic Acid 2 | periplasm | - | - | -
TLF_A_M2_GLCAASEepp: N-(2-Hydroxymethyl-3-Chloro-4-Hydroxyphenyl)-Anthranilic Acid beta-glucuronidase  extracellular, periplasmatic | H2O + N-(2-Hydroxymethyl-3-Chloro-4-Hydroxyphenyl)-Anthranilic Acid -> D-glucuronate + H+ + Tolfenamic Acid 2A | periplasm | - | - | -
TLF_A_M3_GLCAASEepp: N-(2-Formyl-3-Chlorophenyl) Anthranilic Acid beta-glucuronidase  extracellular, periplasmatic | H2O + N-(2-Formyl-3-Chlorophenyl) Anthranilic Acid -> D-glucuronate + H+ + Tolfenamic Acid 3 | periplasm | - | - | -
TLF_A_M4A_GLCAASEepp: Tolfenamic Acid M4A beta-glucuronidase  extracellular, periplasmatic | H2O + Tolfenamic Acid M4A -> D-glucuronate + H+ + Tolfenamic Acid 1A | periplasm | - | - | -
TLF_A_M4_GLCAASEepp: N-(2-Methyl-3- Chloro-4-Hydroxyphenyl)-Anthranilic Acid beta-glucuronidase  extracellular, periplasmatic | H2O + N-(2-Methyl-3- Chloro-4-Hydroxyphenyl)-Anthranilic Acid -> D-glucuronate + H+ + Tolfenamic Acid 1A | periplasm | - | - | -
TLF_A_M5A_GLCAASEepp: Tolfenamic Acid M5A beta-glucuronidase  extracellular, periplasmatic | H2O + Tolfenamic Acid M5A -> D-glucuronate + Tolfenamic Acid 1B | periplasm | - | - | -
TLF_A_M5B_GLCAASEepp: Tolfenamic Acid M5B beta-glucuronidase  extracellular, periplasmatic | H2O + Tolfenamic Acid M5B -> D-glucuronate + N-(2-Methyl-3-Chloro-5-Hydroxyphenyl)-Anthranilic Acid | periplasm | - | - | -
TLF_A_M5_GLCAASEepp: N-(2-Methyl-3-Chloro-5-Hydroxyphenyl)-Anthranilic Acid beta-glucuronidase  extracellular, periplasmatic | H2O + N-(2-Methyl-3-Chloro-5-Hydroxyphenyl)-Anthranilic Acid -> D-glucuronate + H+ + Tolfenamic Acid 1B | periplasm | - | - | -
TLF_A_M6_GLCAASEepp: N-(2-Carboxy-3-Chlorophenyl)-Anthranilic Acid beta-glucuronidase  extracellular, periplasmatic | H2O + N-(2-Carboxy-3-Chlorophenyl)-Anthranilic Acid -> D-glucuronate + H+ + Tolfenamic Acid 4 | periplasm | - | - | -
TLF_A_M9_GLCAASEepp: N-(2-Methyl-3-Chloro-4-Metoxyphenyl)-Anthranilic Acid beta-glucuronidase  extracellular, periplasmatic | H2O + N-(2-Methyl-3-Chloro-4-Metoxyphenyl)-Anthranilic Acid -> D-glucuronate + H+ + Tolfenamic Acid 1X | periplasm | - | - | -
TLMS_GLC_GLCAASEepp: Telmisartan Glucuronide beta-glucuronidase  extracellular, periplasmatic | H2O + Telmisartan Glucuronide -> D-glucuronate + H+ + Telmisartan | periplasm | - | - | -
TOLCP_AC_GLC_GLCAASEepp: Tolcapone N-Acetyl Amino Glucuronide beta-glucuronidase  extracellular, periplasmatic | H2O + Tolcapone N-Acetyl Amino Glucuronide -> D-glucuronate + Tolcapone N-Acetyl Amino Metabolite | periplasm | - | - | -
TOLCP_AM_GLC_GLCAASEepp: Tolcapone Amine Glucuronide beta-glucuronidase  extracellular, periplasmatic | H2O + Tolcapone Amine Glucuronide -> D-glucuronate + Tolcapone Amine Derivative | periplasm | - | - | -
TOLCP_GLC_GLCAASEepp: Tolcapone 3-Beta-D-Glucuronide beta-glucuronidase  extracellular, periplasmatic | H2O + Tolcapone 3-Beta-D-Glucuronide -> D-glucuronate + Tolcapone | periplasm | - | - | -
TPNO_1GLC_4G_GLCAASEepp: Tempol 1-O-Glucuronide And 4-O-Glucoside beta-glucuronidase  extracellular, periplasmatic | H2O + Tempol 1-O-Glucuronide And 4-O-Glucoside -> D-glucuronate + H+ + Tempol 4-O-Glucoside | periplasm | - | - | -
TPNO_4GLC_GLCAASEepp: Tempol 4-O-Glucuronide beta-glucuronidase  extracellular, periplasmatic | H2O + Tempol 4-O-Glucuronide -> D-glucuronate + H+ + Tempol Hydroxylamine | periplasm | - | - | -
TSACMGLUC_GLCAASEepp: thiomethyl-sulphoxide-acetaminophen-glucuronide beta-glucuronidase  extracellular, periplasmatic | H2O + thiomethyl-sulphoxide-acetaminophen-glucuronide -> D-glucuronate + thiomethyl-sulphoxide-conjugate-acetaminophen | periplasm | - | - | -
ELTR_M3_GLCAASEepp: Eltrombopag M3 (Glucuronide Conjugate) beta-glucuronidase  extracellular, periplasmatic | 2 S-Adenosyl-L-homocysteine [cytosol] + Eltrombopag M3 (Glucuronide Conjugate) [periplasm] + 4 H+ [cytosol] + 2 NADH [cytosol] -> 2 S-Adenosyl-L-methionine [cytosol] + D-glucuronate [periplasm] + 2 NAD+ [cytosol] + Sb-611855 (Intermediate Of M3) [periplasm] | several | - | - | -
GLC3MEACP_GLCAASEepp: glucuronide-conjugate of 3-methoxy-acetaminophen beta-glucuronidase  extracellular, periplasmatic | S-Adenosyl-L-methionine [cytosol] + glucuronide-conjugate of 3-methoxy-acetaminophen [periplasm] + H2O [periplasm] -> 3-methoxy-acetaminophen [periplasm] + S-Adenosyl-L-homocysteine [cytosol] + D-glucuronate [periplasm] + H+ [periplasm] | several | - | - | -